Transport, extracellular in Streptococcus pneumoniae GA13856
Subsystem of AGORA2 Streptococcus pneumoniae GA13856, a genome-scale metabolic model of Streptococcus pneumoniae GA13856, version 2.01. It holds 145 reactions and 121 genes.

1. 4-aminobenzoic acid transport via proton symport
   4-Aminobenzoate [extracellular space] + H+ [extracellular space] => 4-Aminobenzoate [cytosol] + H+ [cytosol]

2. Acetaldehyde Reversible Transport
   Acetaldehyde [extracellular space] <=> Acetaldehyde [cytosol]
   MetaNetX MNXR95212

3. N-acetylglucosamine transport via proton symport irreversible
   N-acetyl-D-glucosamine [extracellular space] + H+ [extracellular space] => N-acetyl-D-glucosamine [cytosol] + H+ [cytosol]

4. N-Acetyl-D-glucosamine transport via PEP:Pyr PTS, EC 2.7.1.69
   N-acetyl-D-glucosamine [extracellular space] + Phosphoenolpyruvate [cytosol] => N-acetyl-D-glucosamine 6-phosphate(2-) [cytosol] + Pyruvate [cytosol]
   Genes: unknown gene and SPAR34_RS08310 and SPAR34_RS10530 and SPAR34_RS10530
   MetaNetX MNXR81468

5. N-acetylneuraminic acid uptake via ABC transporter
   N-acetylneuraminate [extracellular space] + ATP [cytosol] + H2O [cytosol] => N-acetylneuraminate [cytosol] + ADP [cytosol] + H+ [cytosol] + phosphate [cytosol]

6. acetate transporter
   Acetate [extracellular space] <=> Acetate [cytosol]

7. adenine transport in via proton symport
   Adenine [extracellular space] + H+ [extracellular space] => Adenine [cytosol] + H+ [cytosol]

8. L-alanyl-L-aspartate transport via ABC system
   L-alanyl-L-aspartate [extracellular space] + ATP [cytosol] + H2O [cytosol] => ADP [cytosol] + L-alanyl-L-aspartate [cytosol] + H+ [cytosol] + phosphate [cytosol]
   Genes: SPAR34_RS11440 or SPAR34_RS11450 or SPAR34_RS11445 or (SPAR34_RS13725 or SPAR34_RS09845 or SPAR34_RS04740 or SPAR34_RS06860 or SPAR34_RS11460)
   MetaNetX MNXR66728

9. L-alanyl-L-glutamine transport via ABC system
   L-alanyl-L-glutamine [extracellular space] + ATP [cytosol] + H2O [cytosol] => ADP [cytosol] + L-alanyl-L-glutamine [cytosol] + H+ [cytosol] + phosphate [cytosol]
   Genes: SPAR34_RS11440 or SPAR34_RS11450 or SPAR34_RS11445 or (SPAR34_RS09845 or SPAR34_RS04740 or SPAR34_RS13725 or SPAR34_RS11460 or SPAR34_RS06860)
   MetaNetX MNXR66733

10. L-alanyl-L-glutamate transport via ABC system
   L-alanyl-L-glutamate [extracellular space] + ATP [cytosol] + H2O [cytosol] => ADP [cytosol] + L-alanyl-L-glutamate [cytosol] + H+ [cytosol] + phosphate [cytosol]
   Genes: SPAR34_RS11440 or SPAR34_RS11450 or SPAR34_RS11445 or (SPAR34_RS13725 or SPAR34_RS09845 or SPAR34_RS04740 or SPAR34_RS06860 or SPAR34_RS11460)
   MetaNetX MNXR27782

11. L-alanylglycine transport via ABC system
   L-alanylglycine [extracellular space] + ATP [cytosol] + H2O [cytosol] => ADP [cytosol] + L-alanylglycine [cytosol] + H+ [cytosol] + phosphate [cytosol]
   Genes: SPAR34_RS11440 or SPAR34_RS11450 or SPAR34_RS11445 or (SPAR34_RS06860 or SPAR34_RS11460 or SPAR34_RS13725 or SPAR34_RS04740 or SPAR34_RS09845)
   MetaNetX MNXR66734

12. L-alanyl-L-histidine transport via ABC system
   L-alanyl-L-histidine [extracellular space] + ATP [cytosol] + H2O [cytosol] => ADP [cytosol] + L-alanyl-L-histidine [cytosol] + H+ [cytosol] + phosphate [cytosol]
   Genes: SPAR34_RS11440 or SPAR34_RS11450 or SPAR34_RS11445 or (SPAR34_RS11460 or SPAR34_RS06860 or SPAR34_RS04740 or SPAR34_RS09845 or SPAR34_RS13725)
   MetaNetX MNXR66735

13. L-alanyl-L-leucine transport via ABC system
   L-alanyl-L-leucine [extracellular space] + ATP [cytosol] + H2O [cytosol] => ADP [cytosol] + L-alanyl-L-leucine [cytosol] + H+ [cytosol] + phosphate [cytosol]
   Genes: SPAR34_RS11440 or SPAR34_RS11450 or SPAR34_RS11445 or (SPAR34_RS04740 or SPAR34_RS09845 or SPAR34_RS13725 or SPAR34_RS11460 or SPAR34_RS06860)
   MetaNetX MNXR66736

14. L-alanyl-L-threonine transport via ABC system
   L-alanyl-L-threonine [extracellular space] + ATP [cytosol] + H2O [cytosol] => ADP [cytosol] + L-alanyl-L-threonine [cytosol] + H+ [cytosol] + phosphate [cytosol]
   Genes: SPAR34_RS11440 or SPAR34_RS11450 or SPAR34_RS11445 or (SPAR34_RS13725 or SPAR34_RS04740 or SPAR34_RS09845 or SPAR34_RS06860 or SPAR34_RS11460)
   MetaNetX MNXR79909

15. L-Alanine Reversible Transport via Proton Symport
   L-alanine [extracellular space] + H+ [extracellular space] <=> L-alanine [cytosol] + H+ [cytosol]
   MetaNetX MNXR95704

16. arbutin transport via PEP:Pyr PTS
   Arbutin [extracellular space] + Phosphoenolpyruvate [cytosol] => Arbutin 6-phosphate [cytosol] + Pyruvate [cytosol]
   Genes: unknown gene and SPAR34_RS08310 and SPAR34_RS05660 and SPAR34_RS05660 and SPAR34_RS05660
   MetaNetX MNXR27756

17. L-arabinose transport via ABC system, EC 3.6.3.17
   L-arabinose [extracellular space] + ATP [cytosol] + H2O [cytosol] => ADP [cytosol] + L-arabinose [cytosol] + H+ [cytosol] + phosphate [cytosol]
   Genes: ((SPAR34_RS11480 or SPAR34_RS10975 or SPAR34_RS13035) and (SPAR34_RS03560 or SPAR34_RS11485) and SPAR34_RS11490) or SPAR34_RS10095
   MetaNetX MNXR774

18. L-arginine transport via ABC system, EC 3.6.3.21
   L-arginine [extracellular space] + ATP [cytosol] + H2O [cytosol] => ADP [cytosol] + L-arginine [cytosol] + H+ [cytosol] + phosphate [cytosol]
   Genes: 760775.3.740_30.peg
   MetaNetX MNXR785

19. Y+Lat2 Utilized Transport
   L-arginine [extracellular space] + Ornithine [cytosol] <=> L-arginine [cytosol] + Ornithine [extracellular space]
   Genes: 760775.3.1999.peg
   MetaNetX MNXR30738

20. L arginine transport in via proton symport
   L-arginine [extracellular space] + H+ [extracellular space] => L-arginine [cytosol] + H+ [cytosol]
   MetaNetX MNXR786

21. L-asparagine reversible transport via proton symport
   L-asparagine [extracellular space] + H+ [extracellular space] <=> L-asparagine [cytosol] + H+ [cytosol]
   MetaNetX MNXR849

22. L-aspartate reversible transport via proton symport
   L-aspartate [extracellular space] + H+ [extracellular space] <=> L-aspartate [cytosol] + H+ [cytosol]
   MetaNetX MNXR873

23. Biotin transport via ABC system
   ATP [cytosol] + Biotin [extracellular space] + H2O [cytosol] => ADP [cytosol] + Biotin [cytosol] + H+ [cytosol] + phosphate [cytosol]
   Genes: 760775.3.706_16.peg
   MetaNetX MNXR27598

24. Calcium transport via proton antiport, irreversible
   calcium(2+) [extracellular space] + H+ [cytosol] => calcium(2+) [cytosol] + H+ [extracellular space]
   MetaNetX MNXR1036

25. cadmium transport out via ABC system, EC 3.6.3.3, 3.6.3.46
   ATP [cytosol] + Cadmium [cytosol] + H2O [cytosol] => ADP [cytosol] + Cadmium [extracellular space] + H+ [cytosol] + phosphate [cytosol]
   Genes: SPAR34_RS12725 or SPAR34_RS06285
   MetaNetX MNXR19981

26. cadmium transport out via antiport, reversible
   Cadmium [cytosol] + H+ [extracellular space] + potassium [extracellular space] <=> Cadmium [extracellular space] + H+ [cytosol] + potassium [cytosol]
   Genes: SPAR34_RS11300
   MetaNetX MNXR79902

27. potassium transport via uniport reversible (facilitated diffusion)
   potassium [extracellular space] <=> potassium [cytosol]
   MetaNetX MNXR3189

28. potassium proton antiporter irreversible
   H+ [extracellular space] + potassium [cytosol] => H+ [cytosol] + potassium [extracellular space]
   Genes: (SPAR34_RS03500 or SPAR34_RS05265) or (SPAR34_RS05270 or SPAR34_RS03505)

29. Zinc transport out via antiport
   H+ [extracellular space] + potassium [extracellular space] + Zinc [cytosol] <=> H+ [cytosol] + potassium [cytosol] + Zinc [extracellular space]
   Genes: SPAR34_RS11300
   MetaNetX MNXR27629

30. zinc transport via ABC system, EC 3.6.3.5
   ATP [cytosol] + H2O [cytosol] + Zinc [extracellular space] => ADP [cytosol] + H+ [cytosol] + phosphate [cytosol] + Zinc [cytosol]
   Genes: SPAR34_RS13060 and unknown gene and SPAR34_RS13055
   MetaNetX MNXR5385

31. cellobiose transport via PEPPyr PTS
   cellobiose [extracellular space] + Phosphoenolpyruvate [cytosol] => 6-Phospho-beta-D-glucosyl-(1,4)-D-glucose [cytosol] + Pyruvate [cytosol]
   Genes: ((SPAR34_RS04290 or SPAR34_RS11055 or SPAR34_RS05240 or SPAR34_RS11035 or SPAR34_RS12230) and (SPAR34_RS04280 or SPAR34_RS12240 or SPAR34_RS11040)) or (SPAR34_RS12235 or SPAR34_RS04285 or SPAR34_RS11045)
   MetaNetX MNXR66727

32. L-cysteinylglycine transport via ABC system
   ATP [cytosol] + L-cysteinylglycine [extracellular space] + H2O [cytosol] => ADP [cytosol] + L-cysteinylglycine [cytosol] + H+ [cytosol] + phosphate [cytosol]
   Genes: SPAR34_RS11440 or SPAR34_RS11450 or SPAR34_RS11445 or (SPAR34_RS09845 or SPAR34_RS04740 or SPAR34_RS13725 or SPAR34_RS11460 or SPAR34_RS06860)
   MetaNetX MNXR1130

33. CO2 Transporter via Diffusion
   CO2 [extracellular space] <=> CO2 [cytosol]
   MetaNetX MNXR96810

34. cobalt transport in/out via permease (no H+)
   Co2+ [cytosol] <=> Co2+ [extracellular space]
   Genes: SPAR34_RS03985 or SPAR34_RS10850
   MetaNetX MNXR82021

35. L-cysteine transport via ABC system, EC 3.6.3.21
   ATP [cytosol] + L-cysteine [extracellular space] + H2O [cytosol] => ADP [cytosol] + L-cysteine [cytosol] + H+ [cytosol] + phosphate [cytosol]
   Genes: 760775.3.134_19.peg or 760775.3.559_19.peg
   MetaNetX MNXR1366

36. M-diaminopimelic acid ABC transport
   meso-2,6-Diaminoheptanedioate [extracellular space] + ATP [cytosol] + H2O [cytosol] => meso-2,6-Diaminoheptanedioate [cytosol] + ADP [cytosol] + H+ [cytosol] + phosphate [cytosol]
   MetaNetX MNXR1433

37. Gemcitabine (2,2-difluorodeoxycytidine) Purine nucleoside ABC transporter
   ATP [cytosol] + Gemcitabine [extracellular space] + H2O [cytosol] => ADP [cytosol] + Gemcitabine [cytosol] + H+ [cytosol] + phosphate [cytosol]
   Genes: 760775.3.761_22.peg or 760775.3.762_23.peg or 760775.3.763_24.peg or 760775.3.764_25.peg

38. 2,2-Difluorodeoxyuridine export
   2,2-Difluorodeoxyuridine [cytosol] => 2,2-Difluorodeoxyuridine [extracellular space]
   Genes: 760775.3.761_22.peg or 760775.3.762_23.peg or 760775.3.763_24.peg or 760775.3.764_25.peg

39. dpcoa[c] transporter
   Dephospho-CoA [extracellular space] + 2 H+ [extracellular space] <=> Dephospho-CoA [cytosol] + 2 H+ [cytosol]
   MetaNetX MNXR30189

40. ethanol reversible transport via proton symport
   Ethanol [extracellular space] + H+ [extracellular space] <=> Ethanol [cytosol] + H+ [cytosol]

41. iron (II) transport via ABC system
   ATP [cytosol] + Fe2+ [extracellular space] + H2O [cytosol] => ADP [cytosol] + Fe2+ [cytosol] + H+ [cytosol] + phosphate [cytosol]
   MetaNetX MNXR2211

42. iron (III) transport via ABC system, EC 3.6.3.30
   ATP [cytosol] + Fe3+ [extracellular space] + H2O [cytosol] => ADP [cytosol] + Fe3+ [cytosol] + H+ [cytosol] + phosphate [cytosol]
   MetaNetX MNXR2227

43. Folate Transport by ABCa11
   ATP [cytosol] + Folate [cytosol] + H2O [cytosol] => ADP [cytosol] + Folate [extracellular space] + H+ [cytosol] + phosphate [cytosol]
   Genes: 760775.3.2059_26.peg or 760775.3.2060_27.peg or 760775.3.2061_27.peg

44. formate transport via diffusion
   Formate [extracellular space] <=> Formate [cytosol]

45. D-fructose transport via PEP:Pyr PTS
   D-Fructose [extracellular space] + Phosphoenolpyruvate [cytosol] => D-Fructose 1-phosphate [cytosol] + Pyruvate [cytosol]
   Genes: SPAR34_RS08310 and unknown gene and SPAR34_RS06985 and SPAR34_RS06985 and SPAR34_RS06985
   MetaNetX MNXR82881

46. Transport of D-Fructose via Uniport
   D-Fructose [extracellular space] <=> D-Fructose [cytosol]
   MetaNetX MNXR99663

47. fumarate irreversible transport via symport
   Fumarate [extracellular space] + H+ [extracellular space] => Fumarate [cytosol] + H+ [cytosol]

48. Galactitol transport via PEP:Pyr PTS
   galactitol [extracellular space] + Phosphoenolpyruvate [cytosol] => Galactitol 1-phosphate [cytosol] + Pyruvate [cytosol]
   Genes: SPAR34_RS08310 and unknown genes
   MetaNetX MNXR2532

49. D-galactose transport via ABC system, EC 3.6.3.17
   ATP [cytosol] + D-Galactose [extracellular space] + H2O [cytosol] => ADP [cytosol] + D-Galactose [cytosol] + H+ [cytosol] + phosphate [cytosol]
   MetaNetX MNXR50923

50. D-glucosamine transport via PEP:Pyr PTS
   D-Glucosamine [extracellular space] + Phosphoenolpyruvate [cytosol] => D-Glucosamine 6-phosphate [cytosol] + Pyruvate [cytosol]
   Genes: unknown gene and SPAR34_RS08310
   MetaNetX MNXR2545

51. Glycoaldehydye reversible transport
   glycolaldehyde [extracellular space] <=> glycolaldehyde [cytosol]
   MetaNetX MNXR2566

52. glucuronate transport in via proton symport
   D-glucuronate [extracellular space] + H+ [extracellular space] <=> D-glucuronate [cytosol] + H+ [cytosol]
   MetaNetX MNXR2684

53. D-glucose transport via ABC system, EC 3.6.3.17
   ATP [cytosol] + D-glucose [extracellular space] + H2O [cytosol] => ADP [cytosol] + D-glucose [cytosol] + H+ [cytosol] + phosphate [cytosol]
   Genes: ((SPAR34_RS11485 or SPAR34_RS03560) and (SPAR34_RS13035 or SPAR34_RS11480 or SPAR34_RS10975) and SPAR34_RS11490) or SPAR34_RS10095
   MetaNetX MNXR93922

54. D-glucose transport via PEP:Pyr PTS
   D-glucose [extracellular space] + Phosphoenolpyruvate [cytosol] => D-Glucose 6-phosphate [cytosol] + Pyruvate [cytosol]
   Genes: (unknown gene and SPAR34_RS08310 and unknown genes or (SPAR34_RS06415 and SPAR34_RS06415)
   MetaNetX MNXR93928

55. L-glutamine transport via ABC system, EC 3.6.3.21
   ATP [cytosol] + L-glutamine [extracellular space] + H2O [cytosol] => ADP [cytosol] + L-glutamine [cytosol] + H+ [cytosol] + phosphate [cytosol]
   Genes: 760775.3.1135_24.peg
   MetaNetX MNXR2704

56. L-glutamate transport via proton symport, reversible
   L-glutamate [extracellular space] + H+ [extracellular space] <=> L-glutamate [cytosol] + H+ [cytosol]
   MetaNetX MNXR31615

57. Glycyl-L-asparagine transport via ABC system
   ATP [cytosol] + Glycyl-L-asparagine [extracellular space] + H2O [cytosol] => ADP [cytosol] + Glycyl-L-asparagine [cytosol] + H+ [cytosol] + phosphate [cytosol]
   Genes: SPAR34_RS11440 or SPAR34_RS11450 or SPAR34_RS11445 or (SPAR34_RS09845 or SPAR34_RS04740 or SPAR34_RS13725 or SPAR34_RS11460 or SPAR34_RS06860)
   MetaNetX MNXR66738

58. Glycyl-L-aspartate transport via ABC system
   ATP [cytosol] + Glycyl-L-aspartate [extracellular space] + H2O [cytosol] => ADP [cytosol] + Glycyl-L-aspartate [cytosol] + H+ [cytosol] + phosphate [cytosol]
   Genes: SPAR34_RS11440 or SPAR34_RS11450 or SPAR34_RS11445 or (SPAR34_RS06860 or SPAR34_RS11460 or SPAR34_RS13725 or SPAR34_RS09845 or SPAR34_RS04740)
   MetaNetX MNXR66732

59. Glycine betaine transport via ABC system
   ATP [cytosol] + glycine betaine [extracellular space] + H2O [cytosol] => ADP [cytosol] + glycine betaine [cytosol] + H+ [cytosol] + phosphate [cytosol]
   Genes: SPAR34_RS11320 or SPAR34_RS11315
   MetaNetX MNXR2744

60. Gly-Cys ABC transporter
   ATP [cytosol] + Gly-Cys [extracellular space] + H2O [cytosol] => ADP [cytosol] + Gly-Cys [cytosol] + H+ [cytosol] + phosphate [cytosol]
   Genes: SPAR34_RS11440 or SPAR34_RS11450 or SPAR34_RS11445 or (SPAR34_RS13725 or SPAR34_RS09845 or SPAR34_RS04740 or SPAR34_RS06860 or SPAR34_RS11460)
   MetaNetX MNXR29608

61. Glycerol Transport via Channel
   Glycerol [cytosol] <=> Glycerol [extracellular space]
   Genes: SPAR34_RS13095
   MetaNetX MNXR100343

62. Glycyl-L-glutamine transport via ABC system
   ATP [cytosol] + Glycyl-L-glutamine [extracellular space] + H2O [cytosol] => ADP [cytosol] + Glycyl-L-glutamine [cytosol] + H+ [cytosol] + phosphate [cytosol]
   Genes: SPAR34_RS11440 or SPAR34_RS11450 or SPAR34_RS11445 or (SPAR34_RS06860 or SPAR34_RS11460 or SPAR34_RS13725 or SPAR34_RS09845 or SPAR34_RS04740)
   MetaNetX MNXR66739

63. Glycyl-L-glutamate transport via ABC system
   ATP [cytosol] + Glycyl-L-glutamate [extracellular space] + H2O [cytosol] => ADP [cytosol] + Glycyl-L-glutamate [cytosol] + H+ [cytosol] + phosphate [cytosol]
   Genes: SPAR34_RS11440 or SPAR34_RS11450 or SPAR34_RS11445 or (SPAR34_RS04740 or SPAR34_RS09845 or SPAR34_RS13725 or SPAR34_RS11460 or SPAR34_RS06860)
   MetaNetX MNXR66729

64. Transport of Glycylleucine by the Apical Pept1 Amino Acid Transporters
   Glycylleucine [extracellular space] + H+ [extracellular space] => Glycylleucine [cytosol] + H+ [cytosol]
   Genes: SPAR34_RS11440 or SPAR34_RS11450 or SPAR34_RS11445 or (SPAR34_RS13725 or SPAR34_RS09845 or SPAR34_RS04740 or SPAR34_RS06860 or SPAR34_RS11460)
   MetaNetX MNXR100350

65. Glycyl-L-methionine transport via ABC system
   ATP [cytosol] + Glycyl-L-methionine [extracellular space] + H2O [cytosol] => ADP [cytosol] + Glycyl-L-methionine [cytosol] + H+ [cytosol] + phosphate [cytosol]
   Genes: SPAR34_RS11440 or SPAR34_RS11450 or SPAR34_RS11445 or (SPAR34_RS06860 or SPAR34_RS11460 or SPAR34_RS13725 or SPAR34_RS09845 or SPAR34_RS04740)
   MetaNetX MNXR66730

66. Glycyl-L-phenylalanine transport via ABC system
   ATP [cytosol] + Glycylphenylalanine [extracellular space] + H2O [cytosol] => ADP [cytosol] + Glycylphenylalanine [cytosol] + H+ [cytosol] + phosphate [cytosol]
   Genes: SPAR34_RS11440 or SPAR34_RS11450 or SPAR34_RS11445 or (SPAR34_RS04740 or SPAR34_RS09845 or SPAR34_RS13725 or SPAR34_RS11460 or SPAR34_RS06860)
   MetaNetX MNXR29610

67. Glycyl-L-proline transport via ABC system
   ATP [cytosol] + Glycylproline [extracellular space] + H2O [cytosol] => ADP [cytosol] + Glycylproline [cytosol] + H+ [cytosol] + phosphate [cytosol]
   Genes: SPAR34_RS11440 or SPAR34_RS11450 or SPAR34_RS11445 or (SPAR34_RS06860 or SPAR34_RS11460 or SPAR34_RS13725 or SPAR34_RS04740 or SPAR34_RS09845)
   MetaNetX MNXR27780

68. Glycyl-L-tyrosine transport via ABC system
   ATP [cytosol] + Glycyl-L-tyrosine [extracellular space] + H2O [cytosol] => ADP [cytosol] + Glycyl-L-tyrosine [cytosol] + H+ [cytosol] + phosphate [cytosol]
   Genes: SPAR34_RS11440 or SPAR34_RS11450 or SPAR34_RS11445 or (SPAR34_RS13725 or SPAR34_RS09845 or SPAR34_RS04740 or SPAR34_RS06860 or SPAR34_RS11460)
   MetaNetX MNXR29611

69. H2O Transport via Diffusion
   H2O [extracellular space] <=> H2O [cytosol]
   MetaNetX MNXR98641

70. Heme transport via ABC system, EC 3.6.3.41
   ATP [cytosol] + H2O [cytosol] + Protoheme [extracellular space] => ADP [cytosol] + H+ [cytosol] + Protoheme [cytosol] + phosphate [cytosol]
   MetaNetX MNXR76153

71. Mercury (Hg+2) ABC transporter
   ATP [cytosol] + H2O [cytosol] + Hg2+ [cytosol] => ADP [cytosol] + H+ [cytosol] + Hg2+ [extracellular space] + phosphate [cytosol]
   Genes: SPAR34_RS06285 or SPAR34_RS12725
   MetaNetX MNXR2956

72. L-histidine reversible transport via proton symport
   H+ [extracellular space] + L-histidine [extracellular space] <=> H+ [cytosol] + L-histidine [cytosol]
   MetaNetX MNXR2972

73. Hydroxymethylpyrimidine transport via ABC
   4-Amino-5-hydroxymethyl-2-methylpyrimidine [extracellular space] + ATP [cytosol] + H2O [cytosol] => 4-Amino-5-hydroxymethyl-2-methylpyrimidine [cytosol] + ADP [cytosol] + H+ [cytosol] + phosphate [cytosol]
   Genes: 760775.3.645_26.peg or 760775.3.646_27.peg or 760775.3.647_28.peg

74. L-isoleucine transport via ABC system
   ATP [cytosol] + H2O [cytosol] + L-isoleucine [extracellular space] => ADP [cytosol] + H+ [cytosol] + L-isoleucine [cytosol] + phosphate [cytosol]
   Genes: 760775.3.672_22.peg or 760775.3.674_23.peg or 760775.3.675_26.peg or 760775.3.676_25.peg or 760775.3.677_24.peg
   MetaNetX MNXR3094

75. Transport of L-Isoleucine  via Diffusion
   L-isoleucine [extracellular space] <=> L-isoleucine [cytosol]
   Genes: 760775.3.132_29.peg
   MetaNetX MNXR100824

76. L isoleucine transport in via proton symport
   H+ [extracellular space] + L-isoleucine [extracellular space] => H+ [cytosol] + L-isoleucine [cytosol]
   Genes: SPAR34_RS05870

77. Transport of L-Isoleucine  via Sodium Symport
   L-isoleucine [extracellular space] + Sodium [extracellular space] => L-isoleucine [cytosol] + Sodium [cytosol]
   Genes: 760775.3.567_27.peg
   MetaNetX MNXR100823

78. Inulin import through ABC transport system
   ATP [cytosol] + H2O [cytosol] + Chicory inulin [extracellular space] => ADP [cytosol] + H+ [cytosol] + Chicory inulin [cytosol] + phosphate [cytosol]

79. Lactose transport via PEP:Pyr PTS, EC 2.8.3.1
   Lactose [extracellular space] + Phosphoenolpyruvate [cytosol] => Lactose 6-phosphate [cytosol] + Pyruvate [cytosol]
   Genes: (SPAR34_RS05260 or SPAR34_RS08345) or (SPAR34_RS05250 or SPAR34_RS08350) or (SPAR34_RS05260 or SPAR34_RS08345)
   MetaNetX MNXR3198

80. L-leucine transport via ABC system
   ATP [cytosol] + H2O [cytosol] + L-leucine [extracellular space] => ADP [cytosol] + H+ [cytosol] + L-leucine [cytosol] + phosphate [cytosol]
   Genes: 760775.3.672_22.peg or 760775.3.674_23.peg or 760775.3.675_26.peg or 760775.3.676_25.peg or 760775.3.677_24.peg
   MetaNetX MNXR3222

81. L-leucine reversible transport via proton symport
   H+ [extracellular space] + L-leucine [extracellular space] <=> H+ [cytosol] + L-leucine [cytosol]
   Genes: SPAR34_RS05870
   MetaNetX MNXR3223

82. Transport of L-Leucine via Sodium Symport
   L-leucine [extracellular space] + Sodium [extracellular space] => L-leucine [cytosol] + Sodium [cytosol]
   Genes: 760775.3.567_27.peg
   MetaNetX MNXR101056

83. L-lysine reversible transport via proton symport
   H+ [extracellular space] + L-lysine [extracellular space] <=> H+ [cytosol] + L-lysine [cytosol]
   Genes: 760775.3.403_28.peg
   MetaNetX MNXR3355

84. L-Lactate Reversible Transport via Proton Symport
   H+ [extracellular space] + L-lactate [extracellular space] <=> H+ [cytosol] + L-lactate [cytosol]
   MetaNetX MNXR101277

85. maltohexaose transport via ABC system
   ATP [cytosol] + H2O [cytosol] + Maltohexaose [extracellular space] => ADP [cytosol] + H+ [cytosol] + Maltohexaose [cytosol] + phosphate [cytosol]
   Genes: SPAR34_RS12765 or SPAR34_RS12770 or SPAR34_RS12760
   MetaNetX MNXR55687

86. Maltotriose transport via ABC system, EC 3.6.3
   ATP [cytosol] + H2O [cytosol] + maltotriose [extracellular space] => ADP [cytosol] + H+ [cytosol] + maltotriose [cytosol] + phosphate [cytosol]
   Genes: SPAR34_RS12770 and SPAR34_RS12765 and SPAR34_RS12760 and unknown gene
   MetaNetX MNXR55689

87. maltose transport via ABC system, EC 3.6.3.19
   ATP [cytosol] + H2O [cytosol] + Maltose [extracellular space] => ADP [cytosol] + H+ [cytosol] + Maltose [cytosol] + phosphate [cytosol]
   Genes: (SPAR34_RS11490 and (SPAR34_RS10975 or SPAR34_RS11480 or SPAR34_RS13035) and (SPAR34_RS03560 or SPAR34_RS11485)) or SPAR34_RS10095 or (SPAR34_RS12765 and SPAR34_RS12760 and SPAR34_RS12770)
   MetaNetX MNXR3403

88. maltose transport via PEP:Pyr PTS
   Maltose [extracellular space] + Phosphoenolpyruvate [cytosol] => Maltose 6-phosphate [cytosol] + Pyruvate [cytosol]
   Genes: SPAR34_RS06415 and unknown gene and SPAR34_RS08310 and SPAR34_RS06415
   MetaNetX MNXR3404

89. mannotriose transport via ABC transporter
   ATP [cytosol] + H2O [cytosol] + mannotriose (beta-1,4) [extracellular space] => ADP [cytosol] + H+ [cytosol] + mannotriose (beta-1,4) [cytosol] + phosphate [cytosol]

90. D-mannose transport via PEP:Pyr PTS
   D-Mannose [extracellular space] + Phosphoenolpyruvate [cytosol] => D-Mannose 6-phosphate [cytosol] + Pyruvate [cytosol]
   Genes: SPAR34_RS04440 or (SPAR34_RS08310 and unknown gene and SPAR34_RS04450 and SPAR34_RS04445 and SPAR34_RS04450)
   MetaNetX MNXR3429

91. L-methionyl-L-alanine transport via ABC system
   ATP [cytosol] + H2O [cytosol] + L-methionyl-L-alanine [extracellular space] => ADP [cytosol] + H+ [cytosol] + L-methionyl-L-alanine [cytosol] + phosphate [cytosol]
   Genes: SPAR34_RS11440 or SPAR34_RS11450 or SPAR34_RS11445 or (SPAR34_RS06860 or SPAR34_RS11460 or SPAR34_RS13725 or SPAR34_RS09845 or SPAR34_RS04740)
   MetaNetX MNXR79907

92. D-methionine transport via ABC system
   ATP [cytosol] + H2O [cytosol] + D-Methionine [extracellular space] => ADP [cytosol] + H+ [cytosol] + D-Methionine [cytosol] + phosphate [cytosol]
   Genes: SPAR34_RS03885 and unknown gene and SPAR34_RS03870
   MetaNetX MNXR3489

93. L-methionine S-oxide transport via ABC system
   ATP [cytosol] + H2O [cytosol] + L-Methionine Sulfoxide [extracellular space] => ADP [cytosol] + H+ [cytosol] + L-Methionine Sulfoxide [cytosol] + phosphate [cytosol]
   Genes: SPAR34_RS03870 and unknown gene and SPAR34_RS03885
   MetaNetX MNXR3496

94. L-methionine R-oxide transport via ABC system
   ATP [cytosol] + H2O [cytosol] + L-methionine-R-sulfoxide [extracellular space] => ADP [cytosol] + H+ [cytosol] + L-methionine-R-sulfoxide [cytosol] + phosphate [cytosol]
   Genes: SPAR34_RS03870 and SPAR34_RS03885 and unknown gene
   MetaNetX MNXR27805

95. L-methionine transport via ABC system
   ATP [cytosol] + H2O [cytosol] + L-methionine [extracellular space] => ADP [cytosol] + H+ [cytosol] + L-methionine [cytosol] + phosphate [cytosol]
   Genes: 760775.3.135_25.peg or 760775.3.137_23.peg or 760775.3.1798_23.peg or 760775.3.435_26.peg or 760775.3.437_27.peg or 760775.3.438_28.peg or 760775.3.624_23.peg
   MetaNetX MNXR3503

96. Menaquinone secretion (menaquinone 7)
   Menaquinone 7 [extracellular space] => Menaquinone 7 [cytosol]
   MetaNetX MNXR80882

97. mannitol transport via PEP:Pyr PTS
   D-Mannitol [extracellular space] + Phosphoenolpyruvate [cytosol] => D-Mannitol 1-phosphate [cytosol] + Pyruvate [cytosol]
   Genes: SPAR34_RS04875 and unknown gene and SPAR34_RS08310 and SPAR34_RS04875 and SPAR34_RS04885
   MetaNetX MNXR38088

98. manganese transport via ABC system, EC 3.6.3.35
   ATP [cytosol] + H2O [cytosol] + Mn2+ [extracellular space] => ADP [cytosol] + H+ [cytosol] + Mn2+ [cytosol] + phosphate [cytosol]
   Genes: SPAR34_RS10360 and SPAR34_RS10365 and unknown gene and SPAR34_RS10355
   MetaNetX MNXR19986

99. Nicotinic acid transport in via ABC transporter
   ATP [cytosol] + H2O [cytosol] + Nicotinate [extracellular space] => ADP [cytosol] + H+ [cytosol] + Nicotinate [cytosol] + phosphate [cytosol]
   Genes: 760775.3.1127.peg

100. Sodium Proton Antiporter (H:Na Is 1:1)
   H+ [extracellular space] + Sodium [cytosol] <=> H+ [cytosol] + Sodium [extracellular space]
   Genes: SPAR34_RS05990 or (SPAR34_RS05990 and unknown gene)
   MetaNetX MNXR101803

101. Nicotinamide transport by proton symport reversible
   H+ [cytosol] + Nicotinamide [cytosol] <=> H+ [extracellular space] + Nicotinamide [extracellular space]
   MetaNetX MNXR29121

102. Transport of Ammonium ion, EC 3.2.1.18
   Ammonium [extracellular space] <=> Ammonium [cytosol]
   MetaNetX MNXR82602

103. NMN permease
   NMN [extracellular space] => NMN [cytosol]
   Genes: 760775.3.1707_8.peg
   MetaNetX MNXR3830

104. O2 transport in via diffusion
   O2 [extracellular space] => O2 [cytosol]

105. Lead (Pb+2) ABC transporter
   ATP [cytosol] + H2O [cytosol] + Lead [cytosol] => ADP [cytosol] + H+ [cytosol] + Lead [extracellular space] + phosphate [cytosol]
   Genes: SPAR34_RS06285 or SPAR34_RS12725
   MetaNetX MNXR94339

106. phosphate transport via ABC system, EC 3.6.3.27
   ATP [cytosol] + H2O [cytosol] + phosphate [extracellular space] => ADP [cytosol] + H+ [cytosol] + 2 phosphate [cytosol]
   Genes: (SPAR34_RS0102810 or SPAR34_RS12645) and (SPAR34_RS09255 or SPAR34_RS09260 or SPAR34_RS12660) and (SPAR34_RS09270 or SPAR34_RS12650) and (SPAR34_RS12655 or SPAR34_RS09265)
   MetaNetX MNXR4293

107. PIt7ir
   3 Sodium [extracellular space] + phosphate [extracellular space] => 3 Sodium [cytosol] + phosphate [cytosol]
   Genes: SPAR34_RS05335

108. Pantothenate transport via ECF transporter
   ATP [cytosol] + H2O [cytosol] + (R)-Pantothenate [extracellular space] => ADP [cytosol] + H+ [cytosol] + phosphate [cytosol] + (R)-Pantothenate [cytosol]
   Genes: 760775.3.1126.peg

109. L-proline transport via ABC system
   ATP [cytosol] + H2O [cytosol] + L-proline [extracellular space] => ADP [cytosol] + H+ [cytosol] + phosphate [cytosol] + L-proline [cytosol]
   Genes: SPAR34_RS11320 or SPAR34_RS11315
   MetaNetX MNXR4453

110. Putrescine-ABC transport, EC 3.6.3.31
   ATP [cytosol] + H2O [cytosol] + Putrescine [extracellular space] => ADP [cytosol] + H+ [cytosol] + phosphate [cytosol] + Putrescine [cytosol]
   Genes: unknown gene and SPAR34_RS09210 and unknown gene and SPAR34_RS09215 and unknown gene and SPAR34_RS09205 and SPAR34_RS09220
   MetaNetX MNXR29076

111. Pyridoxine transport via ECF transporter
   ATP [cytosol] + H2O [cytosol] + Pyridoxine [extracellular space] => ADP [cytosol] + H+ [cytosol] + phosphate [cytosol] + Pyridoxine [cytosol]
   Genes: 760775.3.1467_18.peg

112. Ubiquinone-8 uptake via ABC transporter
   ATP [cytosol] + H2O [cytosol] + Ubiquinone-8 [extracellular space] => ADP [cytosol] + H+ [cytosol] + phosphate [cytosol] + Ubiquinone-8 [cytosol]

113. raffinose transport via ABC system (import)
   ATP [cytosol] + H2O [cytosol] + Raffinose [extracellular space] => ADP [cytosol] + H+ [cytosol] + phosphate [cytosol] + Raffinose [cytosol]

114. riboflavin transport in via proton symport reversible
   H+ [extracellular space] + Riboflavin [extracellular space] <=> H+ [cytosol] + Riboflavin [cytosol]
   Genes: SPAR34_RS05305
   MetaNetX MNXR4624

115. salicin transport via PEP:Pyr PTS
   Phosphoenolpyruvate [cytosol] + Salicin [extracellular space] => Pyruvate [cytosol] + Salicin 6-phosphate [cytosol]
   Genes: unknown gene and SPAR34_RS08310 and SPAR34_RS05660 and SPAR34_RS05660 and SPAR34_RS05660
   MetaNetX MNXR55898

116. D sorbitol transport via PEPPyr PTS
   Phosphoenolpyruvate [cytosol] + D-glucitol [extracellular space] => Pyruvate [cytosol] + D-Sorbitol 6-phosphate [cytosol]
   Genes: unknown gene and SPAR34_RS08310 and unknown genes
   MetaNetX MNXR4785

117. sulfate transport in via proton symport
   H+ [extracellular space] + sulfate [extracellular space] <=> H+ [cytosol] + sulfate [cytosol]
   MetaNetX MNXR4870

118. spermidine transport via ABC system, EC 3.6.3.31
   ATP [cytosol] + H2O [cytosol] + Spermidine [extracellular space] => ADP [cytosol] + H+ [cytosol] + phosphate [cytosol] + Spermidine [cytosol]
   Genes: unknown genes and SPAR34_RS09210 and SPAR34_RS09215 and unknown gene and SPAR34_RS09205 and SPAR34_RS09220
   MetaNetX MNXR29075

119. stachyose transport via ABC system (import)
   ATP [cytosol] + H2O [cytosol] + Stachyose [extracellular space] => ADP [cytosol] + H+ [cytosol] + phosphate [cytosol] + Stachyose [cytosol]

120. succinate transport via proton symport
   H+ [extracellular space] + Succinate [extracellular space] <=> H+ [cytosol] + Succinate [cytosol]
   MetaNetX MNXR4949

121. sucrose transport via PEP:Pyr PTS, EC 2.7.1.69
   Phosphoenolpyruvate [cytosol] + Sucrose [extracellular space] => Pyruvate [cytosol] + Sucrose 6-phosphate [cytosol]
   Genes: SPAR34_RS10705 and SPAR34_RS08310 and unknown gene and SPAR34_RS10705
   MetaNetX MNXR4963

122. thiamine transport via ABC system
   ATP [cytosol] + H2O [cytosol] + Thiamin [extracellular space] => ADP [cytosol] + H+ [cytosol] + phosphate [cytosol] + Thiamin [cytosol]
   Genes: 760775.3.2037_25.peg or 760775.3.2038_43.peg or 760775.3.2039_44.peg
   MetaNetX MNXR5051

123. L-threonine reversible transport via proton symport
   H+ [extracellular space] + L-threonine [extracellular space] <=> H+ [cytosol] + L-threonine [cytosol]
   MetaNetX MNXR5067

124. Trimethylamine N-oxide transport via proton symport, reversible
   H+ [extracellular space] + Trimethylamine N-oxide [extracellular space] <=> H+ [cytosol] + Trimethylamine N-oxide [cytosol]

125. Trimethylamine transport via proton symport, reversible
   H+ [extracellular space] + trimethylamine [extracellular space] <=> H+ [cytosol] + trimethylamine [cytosol]

126. trehalose transport via PEP:Pyr PTS, EC 2.7.1.69
   Phosphoenolpyruvate [cytosol] + Trehalose [extracellular space] => Pyruvate [cytosol] + alpha,alpha-Trehalose 6-phosphate [cytosol]
   Genes: SPAR34_RS11420 and SPAR34_RS11420 and unknown gene and SPAR34_RS08310
   MetaNetX MNXR5126

127. uracil transport in via proton symport
   H+ [extracellular space] + uracil [extracellular space] => H+ [cytosol] + uracil [cytosol]
   Genes: SPAR34_RS08810

128. L-valine transport via ABC system
   ATP [cytosol] + H2O [cytosol] + L-valine [extracellular space] => ADP [cytosol] + H+ [cytosol] + phosphate [cytosol] + L-valine [cytosol]
   Genes: 760775.3.672_22.peg or 760775.3.674_23.peg or 760775.3.675_26.peg or 760775.3.676_25.peg or 760775.3.677_24.peg
   MetaNetX MNXR5322

129. L-Valine Transport via Diffusion (Extracellular to Cytosol)
   L-valine [extracellular space] <=> L-valine [cytosol]
   Genes: 760775.3.132_29.peg
   MetaNetX MNXR105190

130. L valine transport in via proton symport
   H+ [extracellular space] + L-valine [extracellular space] => H+ [cytosol] + L-valine [cytosol]
   Genes: SPAR34_RS05870

131. L-Valine Transport in via Sodium Symport
   Sodium [extracellular space] + L-valine [extracellular space] => Sodium [cytosol] + L-valine [cytosol]
   Genes: 760775.3.567_27.peg
   MetaNetX MNXR105189

132. xanthine transport in via proton symport
   H+ [extracellular space] + Xanthine [extracellular space] => H+ [cytosol] + Xanthine [cytosol]
   Genes: 760775.3.1695.peg

133. D-xylose transport via ABC system
   ATP [cytosol] + H2O [cytosol] + aldehydo-D-xylose [extracellular space] => ADP [cytosol] + H+ [cytosol] + phosphate [cytosol] + aldehydo-D-xylose [cytosol]
   MetaNetX MNXR79874

134. Free Diffusion
   formaldehyde [extracellular space] <=> formaldehyde [cytosol]
   MetaNetX MNXR99238

135. Major Facilitator(MFS) TCDB:2.A.1.14.6
   Chloride [extracellular space] <=> Chloride [cytosol]
   MetaNetX MNXR1218

136. 7-Aminoclonazepam transport, reversible, hypothetical reaction
   7-Aminoclonazepam [extracellular space] <=> 7-Aminoclonazepam [cytosol]

137. 7-Amino Nitrozepam transport, reversible, hypothetical reaction
   7-Amino Nitrozepam [extracellular space] <=> 7-Amino Nitrozepam [cytosol]

138. Chloramphenicol transport, reversible, hypothetical reaction
   Chloramphenicol [extracellular space] <=> Chloramphenicol [cytosol]

139. Clonazepam transport, reversible, hypothetical reaction
   Clonazepam [extracellular space] <=> Clonazepam [cytosol]

140. Nitrosochloramphenicol transport, reversible, hypothetical reaction
   Nitrosochloramphenicol [extracellular space] <=> Nitrosochloramphenicol [cytosol]

141. Nitrazepam transport, reversible, hypothetical reaction
   Nitrazepam, Benzalin, Neozepam [extracellular space] <=> Nitrazepam, Benzalin, Neozepam [cytosol]

142. Copper transport via ABC system, EC 3.6.3.4
   ATP [cytosol] + Cu2+ [extracellular space] + H2O [cytosol] => ADP [cytosol] + Cu2+ [cytosol] + H+ [cytosol] + phosphate [cytosol]
   Genes: SPAR34_RS06285 or SPAR34_RS12725
   MetaNetX MNXR19990

143. Copper export via ATPase, EC 3.6.3, 3.6.3.4
   ATP [cytosol] + Cu2+ [cytosol] + H2O [cytosol] => ADP [cytosol] + Cu2+ [extracellular space] + H+ [cytosol] + phosphate [cytosol]
   Genes: SPAR34_RS06285 or SPAR34_RS12725
   MetaNetX MNXR19990

144. magnesium transport via ABC system, EC 3.6.3.2
   ATP [cytosol] + H2O [cytosol] + magnesium [extracellular space] => ADP [cytosol] + H+ [cytosol] + magnesium [cytosol] + phosphate [cytosol]
   MetaNetX MNXR3513

145. magnesium transport in/out via permease (no H+)
   magnesium [cytosol] <=> magnesium [extracellular space]
   Genes: SPAR34_RS03985 or SPAR34_RS10850
   MetaNetX MNXR3516

Genes: SPAR34_RS08310, SPAR34_RS10530, SPAR34_RS11440, SPAR34_RS11450, SPAR34_RS11445, SPAR34_RS13725, SPAR34_RS09845, SPAR34_RS04740, SPAR34_RS06860, SPAR34_RS11460, SPAR34_RS05660, SPAR34_RS11480, SPAR34_RS10975, SPAR34_RS13035, SPAR34_RS03560, SPAR34_RS11485, SPAR34_RS11490, SPAR34_RS10095, 760775.3.740_30.peg, 760775.3.706_16.peg, SPAR34_RS12725, SPAR34_RS06285, SPAR34_RS11300, SPAR34_RS04290, SPAR34_RS11055, SPAR34_RS05240, SPAR34_RS11035, SPAR34_RS12230, SPAR34_RS04280, SPAR34_RS12240, SPAR34_RS11040, SPAR34_RS12235, SPAR34_RS04285, SPAR34_RS11045, SPAR34_RS03985, SPAR34_RS10850, 760775.3.134_19.peg, 760775.3.559_19.peg, 760775.3.761_22.peg, 760775.3.762_23.peg, 760775.3.763_24.peg, 760775.3.764_25.peg, 760775.3.2059_26.peg, 760775.3.2060_27.peg, 760775.3.2061_27.peg, SPAR34_RS06985, SPAR34_RS06415, 760775.3.1135_24.peg, SPAR34_RS11320, SPAR34_RS11315, SPAR34_RS13095, 760775.3.645_26.peg, 760775.3.646_27.peg, 760775.3.647_28.peg, 760775.3.672_22.peg, 760775.3.674_23.peg, 760775.3.675_26.peg, 760775.3.676_25.peg, 760775.3.677_24.peg, SPAR34_RS05870, 760775.3.567_27.peg, 760775.3.132_29.peg, SPAR34_RS03500, SPAR34_RS05265, SPAR34_RS05270, SPAR34_RS03505, SPAR34_RS05260, SPAR34_RS08345, SPAR34_RS05250, SPAR34_RS08350, 760775.3.403_28.peg, SPAR34_RS12765, SPAR34_RS12770, SPAR34_RS12760, SPAR34_RS04440, SPAR34_RS04450, SPAR34_RS04445, SPAR34_RS03885, SPAR34_RS03870, 760775.3.135_25.peg, 760775.3.137_23.peg, 760775.3.1798_23.peg, 760775.3.435_26.peg, 760775.3.437_27.peg, 760775.3.438_28.peg, 760775.3.624_23.peg, SPAR34_RS04875, SPAR34_RS04885, SPAR34_RS10360, SPAR34_RS10365, SPAR34_RS10355, 760775.3.1127.peg, SPAR34_RS05990, 760775.3.1707_8.peg, SPAR34_RS0102810, SPAR34_RS12645, SPAR34_RS09255, SPAR34_RS09260, SPAR34_RS12660, SPAR34_RS09270, SPAR34_RS12650, SPAR34_RS12655, SPAR34_RS09265, SPAR34_RS05335, 760775.3.1126.peg, SPAR34_RS09210, SPAR34_RS09215, SPAR34_RS09205, SPAR34_RS09220, 760775.3.1467_18.peg, SPAR34_RS05305, SPAR34_RS10705, 760775.3.2037_25.peg, 760775.3.2038_43.peg, 760775.3.2039_44.peg, SPAR34_RS11420, SPAR34_RS08810, 760775.3.1695.peg, SPAR34_RS13060, SPAR34_RS13055, 760775.3.1999.peg